One subsystem of GCF_012317185.1 (pascalaldo/bigg_models_data), a genome-scale metabolic model of an organism or community that the file does not name: 90 reactions and 85 genes.
The model file names no subsystems; reactions are grouped by the subsystem or pathway that their identifiers have in BiGG, VMH, KEGG or MetaCyc, so a group may be only a fragment of its pathway.

reaction | equation | compartment | EC | gene rule | PMID
Adenylate kinase | AMP + ATP <-> 2 ADP | cytosol | 2.7.4.3 | CLOINNGCF_012317185_03865 | -
Adentylate kinase (GTP) | AMP + GTP <-> ADP + GDP | cytosol | 2.7.4.10, 2.7.4.4 | CLOINNGCF_012317185_03865 | -
Adenylate cyclase | ATP -> CAMP + Diphosphate | cytosol | 4.6.1.1 | CLOINNGCF_012317185_00075 or CLOINNGCF_012317185_08300 or CLOINNGCF_012317185_17785 | -
3',5'-cyclic-nucleotide phosphodiesterase | CAMP + H2O -> AMP + H+ | cytosol | 3.1.4.17, 3.1.4.53 | CLOINNGCF_012317185_15635 or CLOINNGCF_012317185_22025 | -
ADPribose diphosphatase | ADPribose + H2O -> AMP + 2 H+ + Alpha-D-Ribose 5-phosphate | cytosol | 3.6.1.13 | CLOINNGCF_012317185_02385 or CLOINNGCF_012317185_04990 or CLOINNGCF_012317185_06095 or CLOINNGCF_012317185_11030 | -
ATP amine hydrolysis (spontaneous) | ATP + H2O + H+ -> ITP + Ammonium | cytosol | 3.5.4.17, 3.5.4.18 | none (spontaneous) | -
Adentylate kinase (ITP) | AMP + ITP <-> ADP + IDP | cytosol | - | CLOINNGCF_012317185_03865 | -
Nucleoside triphosphate pyrophosphorylase (itp) | H2O + ITP -> H+ + IMP + Diphosphate | cytosol | 3.6.1.-, 3.6.1.8, 3.6.1.9 | CLOINNGCF_012317185_11470 | -
5'-nucleotidase (IMP) | H2O + IMP -> Inosine + Phosphate | cytosol | 3.1.3.5, 3.1.3.99 | CLOINNGCF_012317185_10355 | -
Inosine hydrolase | H2O + Inosine -> Hypoxanthine + D-Ribose | cytosol | 3.2.2.1, 3.2.2.2, 3.2.2.8 | CLOINNGCF_012317185_20175 | -
Hypoxanthine dehydrogenase | H2O + Hypoxanthine + NAD+ -> H+ + NADH + Xanthine | cytosol | 1.17.1.4 | (CLOINNGCF_012317185_02235 and CLOINNGCF_012317185_02240) or (CLOINNGCF_012317185_02235 and CLOINNGCF_012317185_02240 and CLOINNGCF_012317185_02245) | -
Purine-nucleoside phosphorylase (Xanthosine) | Phosphate + Xanthosine <-> Alpha-D-Ribose 1-phosphate + Xanthine | cytosol | 2.4.2.-, 2.4.2.1 | CLOINNGCF_012317185_05995 or CLOINNGCF_012317185_14915 | -
Purine-nucleoside phosphorylase (Adenosine) | Adenosine + Phosphate <-> Adenine + Alpha-D-Ribose 1-phosphate | cytosol | 2.4.2.1 | CLOINNGCF_012317185_05995 or CLOINNGCF_012317185_14915 or CLOINNGCF_012317185_20355 | -
Adenine deaminase | Adenine + H2O + H+ -> Hypoxanthine + Ammonium | cytosol | 3.5.4.2 | CLOINNGCF_012317185_19920 or CLOINNGCF_012317185_22975 | -
Hypoxanthine phosphoribosyltransferase (Hypoxanthine) | Hypoxanthine + 5-Phospho-alpha-D-ribose 1-diphosphate -> IMP + Diphosphate | cytosol | 2.4.2.8 | CLOINNGCF_012317185_21560 | -
Purine-nucleoside phosphorylase (Inosine) | Inosine + Phosphate <-> Hypoxanthine + Alpha-D-Ribose 1-phosphate | cytosol | 2.4.2.1, 2.4.2.15 | CLOINNGCF_012317185_05995 or CLOINNGCF_012317185_14915 | -
Purine-nucleoside phosphorylase (Deoxyinosine) | Deoxyinosine + Phosphate <-> 2-Deoxy-D-ribose 1-phosphate + Hypoxanthine | cytosol | 2.4.2.1, 2.4.2.4 | CLOINNGCF_012317185_05995 or CLOINNGCF_012317185_14915 | -
Deoxyuridine phosphorylase | Deoxyuridine + Phosphate <-> 2-Deoxy-D-ribose 1-phosphate + Uracil | cytosol | 2.4.2.1, 2.4.2.2, 2.4.2.3, 2.4.2.4 | CLOINNGCF_012317185_05995 or CLOINNGCF_012317185_10095 | -
Purine-nucleoside phosphorylase (Deoxyadenosine) | Deoxyadenosine + Phosphate <-> 2-Deoxy-D-ribose 1-phosphate + Adenine | cytosol | 2.4.2.1 | CLOINNGCF_012317185_05995 or CLOINNGCF_012317185_14915 | -
Purine-nucleoside phosphorylase (Deoxyguanosine) | Deoxyguanosine + Phosphate <-> 2-Deoxy-D-ribose 1-phosphate + Guanine | cytosol | 2.4.2.1, 2.4.2.4 | CLOINNGCF_012317185_05995 or CLOINNGCF_012317185_14915 | -
Thymidine phosphorylase | Phosphate + Thymidine <-> 2-Deoxy-D-ribose 1-phosphate + Thymine | cytosol | 2.4.2.2, 2.4.2.4 | CLOINNGCF_012317185_10095 | -
Guanine deaminase | Guanine + H2O + H+ -> Ammonium + Xanthine | cytosol | 3.5.4.3 | CLOINNGCF_012317185_19260 | -
Xanthine phosphoribosyltransferase | 5-Phospho-alpha-D-ribose 1-diphosphate + Xanthine -> Diphosphate + Xanthosine 5'-phosphate | cytosol | 2.4.2.22, 2.4.2.8 | CLOINNGCF_012317185_12345 | -
Guanine phosphoribosyltransferase | Guanine + 5-Phospho-alpha-D-ribose 1-diphosphate -> GMP + Diphosphate | cytosol | 2.4.2.22, 2.4.2.7, 2.4.2.8 | CLOINNGCF_012317185_21560 | -
Guanylate kinase (GMP:ATP) | ATP + GMP <-> ADP + GDP | cytosol | 2.7.4.8 | CLOINNGCF_012317185_03320 or CLOINNGCF_012317185_11865 | -
Purine-nucleoside phosphorylase (Guanosine) | Guanosine + Phosphate <-> Guanine + Alpha-D-Ribose 1-phosphate | cytosol | 2.4.2.1, 2.4.2.15 | CLOINNGCF_012317185_05995 or CLOINNGCF_012317185_14915 | -
Pyrimidine-nucleoside phosphorylase (uracil) | Phosphate + Uridine <-> Alpha-D-Ribose 1-phosphate + Uracil | cytosol | 2.4.2.2, 2.4.2.3 | CLOINNGCF_012317185_10095 or CLOINNGCF_012317185_13335 | -
Dihydrouracil dehydrogenase (NAD) | 5,6-dihydrouracil + NAD+ <-> H+ + NADH + Uracil | cytosol | 1.3.1.1 | - | -
Uracil phosphoribosyltransferase | 5-Phospho-alpha-D-ribose 1-diphosphate + Uracil -> Diphosphate + UMP | cytosol | 2.4.2.9 | CLOINNGCF_012317185_01280 or CLOINNGCF_012317185_05725 | -
5'-nucleotidase (UMP) | H2O + UMP -> Phosphate + Uridine | cytosol | 3.1.3.5 | CLOINNGCF_012317185_05805 | -
Uridine kinase  ATPUridine | ATP + Uridine -> ADP + H+ + UMP | cytosol | 2.7.1.213, 2.7.1.48 | CLOINNGCF_012317185_08190 or CLOINNGCF_012317185_12210 | -
UMP kinase | ATP + UMP <-> ADP + UDP | cytosol | 2.7.4.14, 2.7.4.22, 2.7.4.4 | CLOINNGCF_012317185_09885 or CLOINNGCF_012317185_10535 | -
Uridine kinase (GTP:Uridine) | GTP + Uridine -> GDP + H+ + UMP | cytosol | 2.7.1.48 | CLOINNGCF_012317185_08190 or CLOINNGCF_012317185_12210 | -
Adenine phosphoribosyltransferase | Adenine + 5-Phospho-alpha-D-ribose 1-diphosphate -> AMP + Diphosphate | cytosol | 2.4.2.7, 2.4.2.8 | CLOINNGCF_012317185_11235 | -
Cytidine deaminase | Cytidine + H2O + H+ -> Ammonium + Uridine | cytosol | 3.5.4.5 | CLOINNGCF_012317185_10675 | -
ATP:cytidine 5'-phosphotransferase | ATP + Cytidine -> ADP + CMP + H+ | cytosol | 2.7.1.213, 2.7.1.48 | CLOINNGCF_012317185_08190 or CLOINNGCF_012317185_12210 | -
Cytidine kinase (GTP) | Cytidine + GTP -> CMP + GDP + H+ | cytosol | 2.7.1.213, 2.7.1.48 | CLOINNGCF_012317185_08190 or CLOINNGCF_012317185_12210 | -
Cytidylate kinase (CMP) | ATP + CMP <-> ADP + CDP | cytosol | 2.7.4.14, 2.7.4.25 | CLOINNGCF_012317185_10535 | -
Nucleoside-diphosphate kinase (ATP:CDP) | ATP + CDP <-> ADP + CTP | cytosol | 2.7.4.6 | CLOINNGCF_012317185_17720 | -
Nucleoside triphosphate pyrophosphorylase (ctp) | CTP + H2O -> CMP + H+ + Diphosphate | cytosol | 3.6.1.65, 3.6.1.8, 3.6.1.9 | CLOINNGCF_012317185_22035 | -
Ribonucleoside triphosphate reductase  CTP | CTP + Reduced thioredoxin -> DCTP + H2O + Oxidized thioredoxin | cytosol | 1.17.4.2 | CLOINNGCF_012317185_00205 or CLOINNGCF_012317185_06355 or CLOINNGCF_012317185_07705 or CLOINNGCF_012317185_09995 | -
DCTP deaminase | DCTP + H2O + H+ -> DUTP + Ammonium | cytosol | 3.5.4.13 | CLOINNGCF_012317185_05825 | -
DUTP diphosphatase | DUTP + H2O -> DUMP + H+ + Diphosphate | cytosol | 3.6.1.-, 3.6.1.23, 3.6.1.9 | CLOINNGCF_012317185_09025 | -
5'-nucleotidase (dUMP) | DUMP + H2O -> Deoxyuridine + Phosphate | cytosol | 3.1.3.5, 3.1.3.89 | CLOINNGCF_012317185_05805 | -
Deoxyuridine kinase (ATP:Deoxyuridine) | ATP + Deoxyuridine -> ADP + DUMP + H+ | cytosol | 2.7.1.145, 2.7.1.21 | CLOINNGCF_012317185_01765 | -
Uridylate kinase (dUMP) | ATP + DUMP <-> ADP + DUDP | cytosol | 2.7.4.13, 2.7.4.4, 2.7.4.9 | CLOINNGCF_012317185_00140 or CLOINNGCF_012317185_02360 or CLOINNGCF_012317185_09885 or CLOINNGCF_012317185_10535 | -
Nucleoside-diphosphate kinase (ATP:dUDP) | ATP + DUDP <-> ADP + DUTP | cytosol | 2.7.4.6 | CLOINNGCF_012317185_17720 | -
Nucleoside-diphosphate kinase (ATP:dCDP) | ATP + DCDP <-> ADP + DCTP | cytosol | 2.7.4.6 | CLOINNGCF_012317185_17720 | -
Nucleoside triphosphate pyrophosphorylase (dctp) | DCTP + H2O -> DCMP + H+ + Diphosphate | cytosol | 3.6.1.12, 3.6.1.65, 3.6.1.9 | CLOINNGCF_012317185_01640 or CLOINNGCF_012317185_22035 | -
Cytidylate kinase (dCMP) | ATP + DCMP <-> ADP + DCDP | cytosol | 2.7.4.13, 2.7.4.14, 2.7.4.25 | CLOINNGCF_012317185_10535 | -
Pyruvate kinase(4) | CDP + H+ + Phosphoenolpyruvate -> CTP + Pyruvate | cytosol | 2.7.1.40 | CLOINNGCF_012317185_11635 | -
Ribonucleoside-diphosphate reductase (CDP) | CDP + Reduced thioredoxin -> DCDP + H2O + Oxidized thioredoxin | cytosol | 1.17.4.1 | CLOINNGCF_012317185_04130 or CLOINNGCF_012317185_06345 or CLOINNGCF_012317185_06355 or CLOINNGCF_012317185_07815 or CLOINNGCF_012317185_09995 or CLOINNGCF_012317185_16305 or CLOINNGCF_012317185_22595 or (CLOINNGCF_012317185_16310 and CLOINNGCF_012317185_16315) | -
Deoxycytidine deaminase | Deoxycytidine + H2O + H+ -> Deoxyuridine + Ammonium | cytosol | 3.5.4.5 | CLOINNGCF_012317185_05825 or CLOINNGCF_012317185_10675 | -
Deoxyguanylate kinase (dGMP:ATP) | ATP + DGMP <-> ADP + DGDP | cytosol | 2.7.4.12, 2.7.4.13, 2.7.4.8 | CLOINNGCF_012317185_11865 | -
Nucleoside-diphosphate kinase (ATP:dGDP) | ATP + DGDP <-> ADP + DGTP | cytosol | 2.7.4.6 | CLOINNGCF_012317185_17720 | -
Nucleoside triphosphate tripolyhydrolase | DGTP + H2O -> Deoxyguanosine + Inorganic triphosphate | cytosol | 3.1.5.1 | CLOINNGCF_012317185_06330 or CLOINNGCF_012317185_21075 | -
Diguanylate cyclase | 2 GTP -> Cyclic diguanosine monophosphate + 2 Diphosphate | cytosol | - | CLOINNGCF_012317185_01055 or CLOINNGCF_012317185_02185 or CLOINNGCF_012317185_04070 or CLOINNGCF_012317185_05690 or CLOINNGCF_012317185_07010 or CLOINNGCF_012317185_08020 or CLOINNGCF_012317185_12095 or CLOINNGCF_012317185_12100 or CLOINNGCF_012317185_13815 or CLOINNGCF_012317185_14220 or CLOINNGCF_012317185_14315 or CLOINNGCF_012317185_15630 or CLOINNGCF_012317185_19070 or CLOINNGCF_012317185_20045 | -
GTP amine hydrolysis (spontaneous) | GTP + H2O + H+ -> Ammonium + XTP | cytosol | - | none (spontaneous) | -
Nucleoside triphosphate pyrophosphorylase (xtp) | H2O + XTP -> H+ + Diphosphate + Xanthosine 5'-phosphate | cytosol | 3.6.1.-, 3.6.1.66 | CLOINNGCF_012317185_11470 | -
Guanylate cyclase | GTP -> 3',5'-Cyclic GMP + Diphosphate | cytosol | 4.6.1.1, 4.6.1.2 | CLOINNGCF_012317185_01055 or CLOINNGCF_012317185_03185 or CLOINNGCF_012317185_08300 or CLOINNGCF_012317185_14220 or CLOINNGCF_012317185_14790 or CLOINNGCF_012317185_18865 | -
3',5'-cyclic-nucleotide phosphodiesterase | 3',5'-Cyclic GMP + H2O -> GMP + H+ | cytosol | 3.1.4.17, 3.1.4.35 | CLOINNGCF_012317185_14220 or CLOINNGCF_012317185_15630 or CLOINNGCF_012317185_15635 or CLOINNGCF_012317185_22025 | -
Linear diguanylate phosphodiesterase | 5-Phosphoguanylyl(3->5)guanosine + H2O -> 2 GMP + H+ | cytosol | - | CLOINNGCF_012317185_15635 | -
Nucleoside-diphosphate kinase (ATP:GDP) | ATP + GDP <-> ADP + GTP | cytosol | 2.7.4.6 | CLOINNGCF_012317185_17720 | -
Nucleoside-diphosphate kinase (ATP:UDP) | ATP + UDP <-> ADP + UTP | cytosol | 2.7.4.6 | CLOINNGCF_012317185_17720 | -
Nucleoside triphosphate pyrophosphorylase (utp) | H2O + UTP -> H+ + Diphosphate + UMP | cytosol | 3.6.1.8, 3.6.1.9 | CLOINNGCF_012317185_18055 | -
Ribonucleoside triphosphate reductase  UTP | Reduced thioredoxin + UTP -> DUTP + H2O + Oxidized thioredoxin | cytosol | 1.17.4.2 | CLOINNGCF_012317185_00205 or CLOINNGCF_012317185_06355 or CLOINNGCF_012317185_07705 or CLOINNGCF_012317185_09995 | -
Nicotinate-nucleotide adenylyltransferase | ATP + H+ + Nicotinate D-ribonucleotide <-> Deamino-NAD+ + Diphosphate | cytosol | 2.7.7.1, 2.7.7.18 | CLOINNGCF_012317185_09575 | -
5'-nucleotidase (AMP) | AMP + H2O -> Adenosine + Phosphate | cytosol | 3.1.3.5 | CLOINNGCF_012317185_10355 | -
Adenosine kinase | Adenosine + ATP -> ADP + AMP + H+ | cytosol | 2.7.1.20, 2.7.1.74 | CLOINNGCF_012317185_03865 | -
Nucleoside-triphosphatase (GTP) | GTP + H2O -> GDP + H+ + Phosphate | cytosol | 3.6.1.15, 3.6.1.5, 3.6.5.1, 3.6.5.2, 3.6.5.3, 3.6.5.4, 3.6.5.5, 3.6.5.6 | CLOINNGCF_012317185_03720 or CLOINNGCF_012317185_11155 or CLOINNGCF_012317185_15940 or CLOINNGCF_012317185_19390 or CLOINNGCF_012317185_23175 or (CLOINNGCF_012317185_03720 and CLOINNGCF_012317185_03725 and CLOINNGCF_012317185_09955) | -
Nucleoside triphosphate tripolyhydrolase | GTP + H2O -> Guanosine + Inorganic triphosphate | cytosol | - | CLOINNGCF_012317185_21075 | -
Pyruvate kinase(2) | H+ + Phosphoenolpyruvate + UDP -> Pyruvate + UTP | cytosol | 2.7.1.40 | CLOINNGCF_012317185_11635 | -
Pyruvate kinase(3) | GDP + H+ + Phosphoenolpyruvate -> GTP + Pyruvate | cytosol | 2.7.1.40 | CLOINNGCF_012317185_11635 | -
Ribonucleoside-diphosphate reductase (ADP) | ADP + Reduced thioredoxin -> DADP + H2O + Oxidized thioredoxin | cytosol | 1.17.4.1 | CLOINNGCF_012317185_04130 or CLOINNGCF_012317185_06345 or CLOINNGCF_012317185_06355 or CLOINNGCF_012317185_07815 or CLOINNGCF_012317185_09995 or CLOINNGCF_012317185_16305 or CLOINNGCF_012317185_22595 or (CLOINNGCF_012317185_16310 and CLOINNGCF_012317185_16315) | -
Deoxyadenylate kinase | ATP + DAMP <-> ADP + DADP | cytosol | 2.7.4.11, 2.7.4.13, 2.7.4.3 | CLOINNGCF_012317185_03865 | -
Nucleoside-diphosphate kinase (ATP:dADP) | ATP + DADP <-> ADP + DATP | cytosol | 2.7.4.6 | CLOINNGCF_012317185_17720 | -
DATP amine hydrolysis (spontaneous) | DATP + H2O + H+ -> DITP(4-) + Ammonium | cytosol | - | none (spontaneous) | -
Nucleoside triphosphate pyrophosphorylase (ditp) | DITP(4-) + H2O -> DIMP C10H12N4O7P + H+ + Diphosphate | cytosol | 3.6.1.-, 3.6.1.66 | CLOINNGCF_012317185_11470 | -
5'-nucleotidase (dIMP) | DIMP C10H12N4O7P + H2O -> Deoxyinosine + Phosphate | cytosol | - | - | -
Nucleoside triphosphate pyrophosphorylase (datp) | DATP + H2O -> DAMP + H+ + Diphosphate | cytosol | 3.6.1.19, 3.6.1.9 | CLOINNGCF_012317185_01640 | -
Ribonucleoside-diphosphate reductase (GDP) | GDP + Reduced thioredoxin -> DGDP + H2O + Oxidized thioredoxin | cytosol | 1.17.4.1 | CLOINNGCF_012317185_04130 or CLOINNGCF_012317185_06345 or CLOINNGCF_012317185_06355 or CLOINNGCF_012317185_07815 or CLOINNGCF_012317185_09995 or CLOINNGCF_012317185_16305 or CLOINNGCF_012317185_22595 or (CLOINNGCF_012317185_16310 and CLOINNGCF_012317185_16315) | -
Ribonucleoside-diphosphate reductase (UDP) | Reduced thioredoxin + UDP -> DUDP + H2O + Oxidized thioredoxin | cytosol | 1.17.4.1 | CLOINNGCF_012317185_04130 or CLOINNGCF_012317185_06345 or CLOINNGCF_012317185_06355 or CLOINNGCF_012317185_07815 or CLOINNGCF_012317185_09995 or CLOINNGCF_012317185_16305 or CLOINNGCF_012317185_22595 or (CLOINNGCF_012317185_16310 and CLOINNGCF_012317185_16315) | -
Ribonucleoside triphosphate reductase  ATP | ATP + Reduced thioredoxin -> DATP + H2O + Oxidized thioredoxin | cytosol | 1.17.4.2 | CLOINNGCF_012317185_00205 or CLOINNGCF_012317185_06355 or CLOINNGCF_012317185_07705 or CLOINNGCF_012317185_09995 | -
Ribonucleoside triphosphate reductase  GTP | GTP + Reduced thioredoxin -> DGTP + H2O + Oxidized thioredoxin | cytosol | 1.17.4.2 | CLOINNGCF_012317185_00205 or CLOINNGCF_012317185_06355 or CLOINNGCF_012317185_07705 or CLOINNGCF_012317185_09995 | -
Xanthosine hydrolase | H2O + Xanthosine -> D-Ribose + Xanthine | cytosol | 3.2.2.1 | CLOINNGCF_012317185_20175 | -
DTMP kinase | ATP + DTMP <-> ADP + DTDP | cytosol | 2.7.4.12, 2.7.4.13, 2.7.4.9 | CLOINNGCF_012317185_00140 | -
Nucleoside-diphosphate kinase (ATP:dTDP) | ATP + DTDP <-> ADP + DTTP | cytosol | 2.7.4.6 | CLOINNGCF_012317185_17720 | -
Nucleoside triphosphate pyrophosphorylase (dttp) | DTTP + H2O -> DTMP + H+ + Diphosphate | cytosol | 3.6.1.19, 3.6.1.9 | CLOINNGCF_012317185_01640 or CLOINNGCF_012317185_18055 | -
5'-nucleotidase (dTMP) | DTMP + H2O -> Phosphate + Thymidine | cytosol | 3.1.3.35, 3.1.3.5, 3.1.3.89 | CLOINNGCF_012317185_05805 | -
Thymidine kinase (ATP:thymidine) | ATP + Thymidine -> ADP + DTMP + H+ | cytosol | 2.7.1.145, 2.7.1.21 | CLOINNGCF_012317185_01765 | -

Subsystem: Nucleotide Salvage Pathway